TRANSPORT, GOLGI APPARATUS in an organism or community that the file does not name
Subsystem of reduced_model_S29 (LewisLabUCSD/iCHO3K), a genome-scale metabolic model of an organism or community that the file does not name. It holds 42 reactions and 37 genes.

- alpha galnac globoside [cytosol] ⇌ alpha galnac globoside [Golgi apparatus]. acgagbside hs intracellular transport, no gene assigned.
- n-acetyl-d-glucosamine [Golgi apparatus] ⇌ n-acetyl-d-glucosamine [cytosol]. N-acetyl-glucosamine golgi transport, encoded by Abcc1.
- acetate [cytosol] ⇌ acetate [Golgi apparatus]. acetate transport, Golgi apparatus, encoded by Slc16a13.
- cdp-ribitol [cytosol] → cdp-ribitol [Golgi apparatus]. CDP-ribitol transport, encoded by Slc38a2 or Slc7a2 or Slc6a14 or Slc7a1 or Slc38a1 or Slc38a4 or Slc7a3 or (Slc6a19 and Cltrn) or (Slc6a19 and Ace2).
- cdp c9h12n3o11p2 [cytosol] ⇌ CDP [Golgi apparatus]. CDP intracellular transport, encoded by Slc38a5 or Slc38a3.
- n-acylsphingosine [cytosol] ⇌ n-acylsphingosine [Golgi apparatus]. ceramide transport protein, encoded by Cert1.
- d-glucosyl-n-acylsphingosine [cytosol] ⇌ d-glucosyl-n-acylsphingosine [Golgi apparatus]. ceramide transport protein, encoded by Cert1.
- cmp c9h12n3o8p [Golgi apparatus] + cmp-n-acetylneuraminate [cytosol] ⇌ cmp-n-acetylneuraminate [Golgi apparatus] + cmp c9h12n3o8p [cytosol]. CMP-Sia Golgi transport via CMP antiport, encoded by Slc35a1.
- co2 [cytosol] ⇌ co2 [Golgi apparatus]. CO2 Golgi transport, no gene assigned.
- CoA [cytosol] ⇌ CoA [Golgi apparatus]. CoA transport in Golgi via diffusion, no gene assigned.
- digalactosylceramide [cytosol] ⇌ digalactosylceramide [Golgi apparatus]. digalside hs intracellular transport, no gene assigned.
- (gal)4 (glc)1 (glcnac)3 (lfuc)3 (cer)1 (13 - 14) [Golgi apparatus] ⇌ (gal)4 (glc)1 (glcnac)3 (lfuc)3 (cer)1 (13 - 14) [cytosol]. blood group intracellular transport, no gene assigned.
- gal-glcnac-gal globoside [cytosol] ⇌ gal-glcnac-gal globoside [Golgi apparatus]. galacglcgalgbside hs intracellular transport, no gene assigned.
- gdp-l-fucose [cytosol] + gmp c10h12n5o8p [Golgi apparatus] ⇌ gdp-l-fucose [Golgi apparatus] + gmp c10h12n5o8p [cytosol]. GDPFuc Golgi transport via GMP antiport, encoded by Slc35c1.
- d-glucose [cytosol] ⇌ d-glucose [Golgi apparatus]. glucose transport, Golgi apparatus, encoded by Slc2a1 or Slc50a1.
- h2o [cytosol] ⇌ h2o [Golgi apparatus]. H2O transport, Golgi apparatus, no gene assigned.
- atp c10h12n5o13p3 [Golgi apparatus] ⇌ atp c10h12n5o13p3 [cytosol]. HMR_6578, encoded by Arcn1 or Cope or Copa or Copb1 or Copg2 or Copg1 or Copb2.
- H+ [cytosol] + gdp c10h12n5o11p2 [cytosol] ⇌ H+ [Golgi apparatus] + gdp c10h12n5o11p2 [Golgi apparatus]. HMR_7743, encoded by Kpna6 or Xpo7 or Xpo6.
- H+ [Golgi apparatus] ⇌ H+ [cytosol]. proton diffusion (Golgi), no gene assigned.
- 9-o-acetylated gd3 [cytosol] ⇌ 9-o-acetylated gd3 [Golgi apparatus]. oagd3 hs intracellular transport, no gene assigned.
- 9-o-acetylated gt3 [cytosol] ⇌ 9-o-acetylated gt3 [Golgi apparatus]. oagt3 hs intracellular transport, no gene assigned.
- 3'-phosphoadenosine 5'-phosphosulfate; (2r,3s,4r,5r)-5-(6-amino-9h-purin-9-yl)-4-hydroxy-2-({[(sulfonatooxy)phosphinato]oxy}methyl)oxolan-3-yl phosphate [cytosol] ⇌ 3'-phosphoadenosine 5'-phosphosulfate; (2r,3s,4r,5r)-5-(6-amino-9h-purin-9-yl)-4-hydroxy-2-({[(sulfonatooxy)phosphinato]oxy}methyl)oxolan-3-yl phosphate [Golgi apparatus]. 3'-Phosphoadenylyl sufate Golgi transport, encoded by Slc35b2.
- adenosine 3',5'-bismonophosphate [Golgi apparatus] → adenosine 3',5'-bismonophosphate [cytosol]. adenosine 3',5'-bisphosphate Golgi transport, no gene assigned.
- phosphatidylcholine [cytosol] ⇌ phosphatidylcholine [Golgi apparatus]. phosphatidylcholine scramblase, no gene assigned.
- phosphate [Golgi apparatus] → phosphate [cytosol]. phosphate transport, Golgi apparatus, no gene assigned.
- sphingomyelin betaine [cytosol] ⇌ sphingomyelin betaine [Golgi apparatus]. sphingomyelin intracellular transport, no gene assigned.
- 3',5'-cyclic gmp [Golgi apparatus] ⇌ 3',5'-cyclic gmp [cytosol]. SameRxns098, no gene assigned.
- 1-phosphatidyl-1d-myo-inositol(1-) [Golgi apparatus] ⇌ 1-phosphatidyl-1d-myo-inositol(1-) [cytosol]. SameRxns108, no gene assigned.
- phosphatidylinositol 4,5-bisphosphate [Golgi apparatus] ⇌ phosphatidylinositol 4,5-bisphosphate [cytosol]. SameRxns109, no gene assigned.
- trihexosyl ceramide [cytosol] ⇌ trihexosyl ceramide [Golgi apparatus]. SameRxns148, no gene assigned.
- gt3 [cytosol] ⇌ gt3 [Golgi apparatus]. SameRxns150, no gene assigned.
- atp c10h12n5o13p3 [Golgi apparatus] ⇌ atp c10h12n5o13p3 [extracellular space]. SameRxns165, no gene assigned.
- protein-linked serine or threonine residue (o-glycosylation site) [Golgi apparatus] ⇌ protein-linked serine or threonine residue (o-glycosylation site) [lysosome]. Ser/Thr transport (from golgi to lysosome), no gene assigned.
- xyl-l-ser (protein) [endoplasmic reticulum] → xyl-l-ser (protein) [Golgi apparatus]. Xyl-L-Ser (protein) transport from endoplasmic reticulum to Golgi apparatus, no gene assigned.
- Diacylglycerol [Golgi apparatus] → Diacylglycerol [cytosol]. Diacylglycerol Golgi Export, no gene assigned.
- atp c10h12n5o13p3 [cytosol] + h2o [cytosol] + chsterol c [Golgi apparatus] → H+ [cytosol] + phosphate [cytosol] + adp c10h12n5o10p2 [cytosol] + chsterol c [cytosol]. cholesterol efflux (ATP depedent), golgi, encoded by Abca1.
- chsterol c [cytosol] ⇌ chsterol c [Golgi apparatus]. HMR 1916, encoded by Npc1 or Npc2.
- udpgalactose [cytosol] + ump c9h11n2o9p [Golgi apparatus] ⇌ ump c9h11n2o9p [cytosol] + udpgalactose [Golgi apparatus]. UDP-Gal Golgi transport via CMP antiport, encoded by Slc35a2.
- ump c9h11n2o9p [cytosol] + udp-d-glucuronate [Golgi apparatus] ⇌ udp-d-glucuronate [cytosol] + ump c9h11n2o9p [Golgi apparatus]. UDPGlcA Golgi transport via UMP antiport, no gene assigned.
- udp-d-xylose [cytosol] + ump c9h11n2o9p [Golgi apparatus] ⇌ ump c9h11n2o9p [cytosol] + udp-d-xylose [Golgi apparatus]. UDP-Xyl Golgi transport via CMP antiport, encoded by Slc35b4.
- udp-n-acetyl-d-galactosamine [cytosol] + ump c9h11n2o9p [Golgi apparatus] ⇌ ump c9h11n2o9p [cytosol] + udp-n-acetyl-d-galactosamine [Golgi apparatus]. UDP-GalNAc Golgi transport via CMP antiport, encoded by Slc35a2.
- udp-n-acetyl-d-glucosamine [cytosol] + ump c9h11n2o9p [Golgi apparatus] ⇌ ump c9h11n2o9p [cytosol] + udp-n-acetyl-d-glucosamine [Golgi apparatus]. UDP-GlcNAc Golgi transport via CMP antiport, encoded by Slc35a3 or Slc35b4 or Slc35d2.

Genes: Abcc1, Slc16a13, Slc38a2, Slc7a2, Slc6a14, Slc7a1, Slc38a1, Slc38a4, Slc7a3, Slc6a19, Cltrn, Ace2, Slc38a5, Slc38a3, Cert1, Abca1, Slc35a1, Slc35c1, Slc2a1, Slc50a1, Npc1, Npc2, Arcn1, Cope, Copa, Copb1, Copg2, Copg1, Copb2, Kpna6, Xpo7, Xpo6, Slc35b2, Slc35a2, Slc35b4, Slc35a3, Slc35d2